Biosynthesis of secondary metabolites - Gracilinanus agilis (agile gracile opossum) (part 3 of 3)
KEGG pathway gas01110
Organism: Gracilinanus agilis (agile gracile opossum) (Eukaryotes > Animals > Mammals > Didelphimorphia)
Derived from the reference map by orthology, which does not show that the pathway is active here.

## Further reactions
- N6-(L-1,3-Dicarboxypropyl)-L-lysine <=> L-Lysine. N6-(L-1,3-Dicarboxypropyl)-L-lysine + NADP+ + H2O <=> L-Lysine + 2-Oxoglutarate + NADPH + H+ (R00716, EC 1.5.1.8). Catalysed by alpha-aminoadipic semialdehyde synthase: AASS.
- L-2-Aminoadipate <=> L-2-Aminoadipate 6-semialdehyde. L-2-Aminoadipate 6-semialdehyde + NAD+ + H2O <=> L-2-Aminoadipate + NADH + H+ (R03102, EC 1.2.1.31). Catalysed by aldehyde dehydrogenase family 7 member A1: ALDH7A1.
- L-2-Aminoadipate <=> L-2-Aminoadipate 6-semialdehyde. L-2-Aminoadipate 6-semialdehyde + NADP+ + H2O <=> L-2-Aminoadipate + NADPH + H+ (R03103, EC 1.2.1.31). Catalysed by aldehyde dehydrogenase family 7 member A1: ALDH7A1.
- Cephalosporin C <=> (7R)-7-(5-Carboxy-5-oxopentanoyl)aminocephalosporinate. Cephalosporin C + H2O + Oxygen <=> (7R)-7-(5-Carboxy-5-oxopentanoyl)aminocephalosporinate + Ammonia + Hydrogen peroxide (R07400, EC 1.4.3.3). Catalysed by D-amino-acid oxidase: DAO (123245230).
- S-Adenosyl-L-methionine <=> S-Adenosylmethioninamine. S-Adenosyl-L-methionine + H+ <=> S-Adenosylmethioninamine + CO2 (R00178, EC 4.1.1.50). Catalysed by S-adenosylmethionine decarboxylase: AMD1 (123247724).
- L-Arginine <=> Urea + L-Ornithine. L-Arginine + H2O <=> L-Ornithine + Urea (R00551, EC 3.5.3.1). Catalysed by arginase: ARG2 (123237721), ARG1 (123247911).
- L-Arginine <=> L-Citrulline. 2 L-Arginine + 4 Oxygen + 3 NADPH + 3 H+ <=> 2 Nitric oxide + 2 L-Citrulline + 3 NADP+ + 4 H2O (R00557, EC 1.14.13.39). Catalysed by nitric-oxide synthase, brain: NOS1 (123256892); nitric-oxide synthase, inducible: NOS2 (123247380); nitric-oxide synthase, endothelial: NOS3 (123250621).
- L-Arginine <=> Agmatine. L-Arginine <=> Agmatine + CO2 (R00566, EC 4.1.1.19). Catalysed by arginine decarboxylase: AZIN2 (123243224).
- Propanoyl-CoA <=> (S)-Methylmalonyl-CoA. ATP + Propanoyl-CoA + HCO3- <=> ADP + Orthophosphate + (S)-Methylmalonyl-CoA (R01859, EC 6.4.1.3). Catalysed by propionyl-CoA carboxylase alpha subunit: PCCA (123241805); propionyl-CoA carboxylase beta subunit: PCCB (123242325).
- Isocitrate <=> 2-Oxoglutarate. Isocitrate + NAD+ <=> 2-Oxoglutarate + CO2 + NADH + H+ (R00709, EC 1.1.1.41). Catalysed by isocitrate dehydrogenase (NAD+): IDH3A (123233008), 123249969, IDH3B (123252915), IDH3G (123253759).
- Isocitrate <=> Oxalosuccinate. Isocitrate + NADP+ <=> Oxalosuccinate + NADPH + H+ (R01899, EC 1.1.1.42). Catalysed by isocitrate dehydrogenase: IDH2 (123238100), IDH1 (123242716).
- Oxalosuccinate <=> 2-Oxoglutarate. Oxalosuccinate <=> 2-Oxoglutarate + CO2 (R00268, EC 1.1.1.42). Catalysed by isocitrate dehydrogenase: IDH2, IDH1.
- (S)-Malate <=> Fumarate. (S)-Malate <=> Fumarate + H2O (R01082, EC 4.2.1.2). Catalysed by fumarate hydratase, class II: FH (123247792).
- D-Glucose 1-phosphate <=> alpha-D-Glucose 6-phosphate (R00959, EC 5.4.2.2). Catalysed by phosphoglucomutase: PGM1 (123243756); phosphoglucomutase / phosphopentomutase: 123241677, PGM2 (123252021).
- alpha-D-Glucose 6-phosphate <=> beta-D-Glucose 6-phosphate (R02739, EC 5.3.1.9). Catalysed by glucose-6-phosphate isomerase: GPI (123237341).
- beta-D-Glucose 6-phosphate <=> D-Glucono-1,5-lactone 6-phosphate. beta-D-Glucose 6-phosphate + NADP+ <=> D-Glucono-1,5-lactone 6-phosphate + NADPH + H+ (R02736, EC 1.1.1.363, 1.1.1.49). Catalysed by glucose-6-phosphate 1-dehydrogenase: G6PD (123253781); hexose-6-phosphate dehydrogenase: H6PD (123240955), 123253917.
- D-Glucono-1,5-lactone 6-phosphate <=> 6-Phospho-D-gluconate. D-Glucono-1,5-lactone 6-phosphate + H2O <=> 6-Phospho-D-gluconate (R02035, EC 3.1.1.31). Catalysed by 6-phosphogluconolactonase: PGLS (123242197); hexose-6-phosphate dehydrogenase: H6PD, 123253917.
- 6-Phospho-D-gluconate <=> D-Ribulose 5-phosphate. 6-Phospho-D-gluconate + NADP+ <=> D-Ribulose 5-phosphate + CO2 + NADPH + H+ (R01528, EC 1.1.1.44). Catalysed by 6-phosphogluconate dehydrogenase: PGD (123243089).
- 6-Phospho-D-gluconate <=> D-Ribulose 5-phosphate. 6-Phospho-D-gluconate + NAD+ <=> D-Ribulose 5-phosphate + CO2 + NADH + H+ (R10221, EC 1.1.1.343). Catalysed by 6-phosphogluconate dehydrogenase: PGD.
- beta-D-Glucose 6-phosphate <=> D-Glucono-1,5-lactone 6-phosphate. beta-D-Glucose 6-phosphate + NAD+ <=> D-Glucono-1,5-lactone 6-phosphate + NADH + H+ (R10907, EC 1.1.1.363). Catalysed by glucose-6-phosphate 1-dehydrogenase: G6PD.
- alpha-D-Glucose 6-phosphate <=> beta-D-Fructose 6-phosphate (R02740, EC 5.3.1.9). Catalysed by glucose-6-phosphate isomerase: GPI.
- alpha-D-Glucose 6-phosphate <=> D-Fructose 6-phosphate (R13199, EC 5.3.1.9). Catalysed by glucose-6-phosphate isomerase: GPI.
- D-Glucose 1-phosphate <=> D-Glucose 6-phosphate (R08639, EC 5.4.2.2). Catalysed by phosphoglucomutase: PGM1.
- D-Glucose 6-phosphate <=> D-Glucose. ATP + D-Glucose <=> ADP + D-Glucose 6-phosphate (R00299, EC 2.7.1.1, 2.7.1.2). Catalysed by hexokinase: HK1 (123233019), 123234410, HK3 (123235495), HK2 (123236995); glucokinase: GCK (123235027).
- D-Glucono-1,5-lactone <=> D-Gluconic acid. D-Glucono-1,5-lactone + H2O <=> D-Gluconic acid (R01519, EC 3.1.1.17). Catalysed by gluconolactonase: 123239709, 123239710.
- D-Gluconic acid <=> 6-Phospho-D-gluconate. ATP + D-Gluconic acid <=> ADP + 6-Phospho-D-gluconate (R01737, EC 2.7.1.12). Catalysed by gluconokinase: IDNK (123249063).
- D-Glucose 6-phosphate <=> D-Glucose. D-Glucose 6-phosphate + H2O <=> D-Glucose + Orthophosphate (R00303, EC 3.1.3.9). Catalysed by glucose-6-phosphatase: G6PC2 (123239267), G6PC1 (123244164), G6PC3 (123244837).
- D-Glucose 6-phosphate <=> D-Fructose 6-phosphate (R00771, EC 5.3.1.9). Catalysed by glucose-6-phosphate isomerase: GPI.
- D-Glucose 6-phosphate <=> 1D-myo-Inositol 3-phosphate (R07324, EC 5.5.1.4). Catalysed by myo-inositol-1-phosphate synthase: ISYNA1 (123244062).
- 1D-myo-Inositol 3-phosphate <=> myo-Inositol. 1D-myo-Inositol 3-phosphate + H2O <=> myo-Inositol + Orthophosphate (R01187, EC 3.1.3.25). Catalysed by myo-inositol-1(or 4)-monophosphatase: IMPA1 (123231648), IMPA2 (123239639).
- Starch <=> D-Glucose 1-phosphate. Starch + Orthophosphate <=> Amylose + D-Glucose 1-phosphate (R02111, EC 2.4.1.1). Catalysed by glycogen phosphorylase: PYGB (123234793), PYGL (123237674), PYGM (123252921); glycogen debranching enzyme: AGL (123243944).
- Starch <=> Maltose + Dextrin. Starch <=> Dextrin + Maltose (R02112, EC 3.2.1.1). Catalysed by alpha-amylase: 123247098.
- Maltodextrin <=> Maltose. Maltodextrin + H2O <=> Maltose (R11262, EC 3.2.1.1). Catalysed by alpha-amylase: 123247098.
- alpha,alpha-Trehalose <=> D-Glucose. alpha,alpha-Trehalose + H2O <=> 2 D-Glucose (R00010, EC 3.2.1.28). Catalysed by alpha,alpha-trehalase: TREH (123242103).
- Succinate <=> Succinyl-CoA. GTP + Succinate + CoA <=> GDP + Orthophosphate + Succinyl-CoA (R00432, EC 6.2.1.4). Catalysed by succinyl-CoA synthetase alpha subunit: SUCLG1 (123236672); succinyl-CoA synthetase beta subunit: SUCLA2 (123240548), SUCLG2 (123246992).
- Succinate <=> Succinyl-CoA. ITP + Succinate + CoA <=> IDP + Orthophosphate + Succinyl-CoA (R00727, EC 6.2.1.4). Catalysed by succinyl-CoA synthetase alpha subunit: SUCLG1; succinyl-CoA synthetase beta subunit: SUCLA2, SUCLG2.
- Succinate <=> Fumarate. Quinone + Succinate <=> Hydroquinone + Fumarate (R02164, EC 1.3.5.1). Catalysed by succinate dehydrogenase (ubiquinone) flavoprotein subunit: SDHA (123237888); succinate dehydrogenase (ubiquinone) iron-sulfur subunit: SDHB (123240343); succinate dehydrogenase (ubiquinone) cytochrome b560 subunit: SDHC (123243854); succinate dehydrogenase (ubiquinone) membrane anchor subunit: SDHD (123241899).
- L-Threonine <=> 2-Oxobutanoate. L-Threonine <=> 2-Oxobutanoate + Ammonia (R00996, EC 4.3.1.19). Catalysed by L-serine/L-threonine ammonia-lyase: SDS, SDSL.
- Fe-coproporphyrin III <=> Coproporphyrin III. Fe-coproporphyrin III + 2 H+ <=> Coproporphyrin III + Fe2+ (R11329, EC 4.99.1.9). Catalysed by protoporphyrin/coproporphyrin ferrochelatase: FECH.
- Aminofructose 6-phosphate <=> Iminoerythrose 4-phosphate. Aminofructose 6-phosphate + D-Ribose 5-phosphate <=> Iminoerythrose 4-phosphate + Sedoheptulose 7-phosphate (R06590, EC 2.2.1.1). Catalysed by transketolase: TKT, TKTL1.
- Cadaverine <=> 5-Aminopentanal. Cadaverine + H2O + Oxygen <=> 5-Aminopentanal + Ammonia + Hydrogen peroxide (R06740, EC 1.4.3.21). Catalysed by primary-amine oxidase: 123244294, AOC2.
- AMP <=> ADP. ADP + H2O <=> AMP + Orthophosphate (R00122, EC 3.6.1.5). Catalysed by apyrase: 123235132, ENTPD1, ENTPD8, ENTPD3.
- AMP <=> ADP. ATP + AMP <=> 2 ADP (R00127, EC 2.7.4.3). Catalysed by adenylate kinase: 123232117, AK8 (123233621), AK1 (123235248), AK7 (123235675), AK2 (123240426), AK5 (123244769); adenylate kinase: AK6 (123231423), 123237681, 123245466, 123253985, 123254251, 123255988; adenylate/nucleoside-diphosphate kinase: AK9.
- AMP <=> IMP. AMP + H2O <=> IMP + Ammonia (R00181, EC 3.5.4.6). Catalysed by AMP deaminase: AMPD2 (123246708), AMPD3 (123252531).
- IMP <=> 1-(5'-Phosphoribosyl)-5-formamido-4-imidazolecarboxamide. IMP + H2O <=> 1-(5'-Phosphoribosyl)-5-formamido-4-imidazolecarboxamide (R01127, EC 3.5.4.10). Catalysed by phosphoribosylaminoimidazolecarboxamide formyltransferase / IMP cyclohydrolase: ATIC (123240125), 123245945, 123249036.
- IMP <=> Xanthosine 5'-phosphate. IMP + NAD+ + H2O <=> Xanthosine 5'-phosphate + NADH + H+ (R01130, EC 1.1.1.205). Catalysed by IMP dehydrogenase: IMPDH2 (123250386), IMPDH1 (123250552), 123256272.
- Xanthosine 5'-phosphate <=> Xanthine. Xanthosine 5'-phosphate + Diphosphate <=> Xanthine + 5-Phospho-alpha-D-ribose 1-diphosphate (R02142, EC 2.4.2.8). Catalysed by hypoxanthine phosphoribosyltransferase: 123238761, 123241196, 123241197.
- Xanthosine 5'-phosphate <=> Xanthosine. Xanthosine 5'-phosphate + H2O <=> Xanthosine + Orthophosphate (R02719, EC 3.1.3.5). Catalysed by 5'-nucleotidase: 123231464, NT5DC4 (123233197), 123234462, NT5M (123235526), NT5C2 (123238149), NT5C1A (123243245), NT5C (123244366), 123254992; 5'-nucleotidase: NT5E (123246512).
- Xanthosine <=> Xanthine. Xanthosine + Orthophosphate <=> Xanthine + alpha-D-Ribose 1-phosphate (R02297, EC 2.4.2.1). Catalysed by purine-nucleoside phosphorylase: PNP (123236083), 123247246.
- AMP <=> ADP. Nucleoside triphosphate + AMP <=> NDP + ADP (R00333, EC 2.7.4.10). Catalysed by nucleoside-triphosphate--adenylate kinase: AK3 (123230862).
- L-Asparagine <=> L-Aspartate. L-Asparagine + H2O <=> L-Aspartate + Ammonia (R00485, EC 3.5.1.1). Catalysed by L-asparaginase / beta-aspartyl-peptidase: ASRGL1 (123251853).
- Sulfate <=> Adenylyl sulfate. ATP + Sulfate <=> Diphosphate + Adenylyl sulfate (R00529, EC 2.7.7.4). Catalysed by 3'-phosphoadenosine 5'-phosphosulfate synthase: PAPSS2 (123233052), PAPSS1 (123252951).
- L-Asparagine <=> L-Aspartate. ATP + L-Aspartate + L-Glutamine + H2O <=> AMP + Diphosphate + L-Asparagine + L-Glutamate (R00578, EC 6.3.5.4). Catalysed by asparagine synthase (glutamine-hydrolysing): 123254178.
- N-Acetylornithine <=> L-Ornithine. N-Acetylornithine + H2O <=> Acetate + L-Ornithine (R00669, EC 3.5.1.14). Catalysed by aminoacylase: 123246081.
- (S)-Lactate <=> Pyruvate. (S)-Lactate + NAD+ <=> Pyruvate + NADH + H+ (R00703, EC 1.1.1.27). Catalysed by L-lactate dehydrogenase: LDHB (123249689), LDHA (123250957), 123251306, 123252056, 123252057.
- Ethanol <=> Acetaldehyde. Ethanol + NADP+ <=> Acetaldehyde + NADPH + H+ (R00746, EC 1.1.1.2). Catalysed by alcohol dehydrogenase (NADP+): AKR1A1 (123247837).
- Ethanol <=> Acetaldehyde. Ethanol + NAD+ <=> Acetaldehyde + NADH + H+ (R00754, EC 1.1.1.1). Catalysed by S-(hydroxymethyl)glutathione dehydrogenase / alcohol dehydrogenase: 123251100; alcohol dehydrogenase 1/7: 123251705, 123251706, 123254524.
- 5-Phosphoribosylamine <=> 5-Phospho-alpha-D-ribose 1-diphosphate. 5-Phosphoribosylamine + Diphosphate + L-Glutamate <=> L-Glutamine + 5-Phospho-alpha-D-ribose 1-diphosphate + H2O (R01072, EC 2.4.2.14). Catalysed by amidophosphoribosyltransferase: PPAT (123250978).
- L-Leucine <=> 4-Methyl-2-oxopentanoate. L-Leucine + 2-Oxoglutarate <=> 4-Methyl-2-oxopentanoate + L-Glutamate (R01090, EC 2.6.1.42). Catalysed by branched-chain amino acid aminotransferase: BCAT1, BCAT2.
- Butanoyl-CoA <=> Crotonoyl-CoA. Butanoyl-CoA + FAD <=> FADH2 + Crotonoyl-CoA (R01175, EC 1.3.3.6, 1.3.8.1, 1.3.8.7). Catalysed by acyl-CoA oxidase: ACOX1, ACOX3; butyryl-CoA dehydrogenase: ACADS (123245179); acyl-CoA dehydrogenase: ACADM (123243796); short-chain 2-methylacyl-CoA dehydrogenase: ACADSB (123238205).
- alpha-D-Glucose <=> beta-D-Glucose (R01602, EC 5.1.3.3). Catalysed by aldose 1-epimerase: GALM (123236825).
- beta-D-Glucose <=> beta-D-Glucose 6-phosphate. ATP + beta-D-Glucose <=> ADP + beta-D-Glucose 6-phosphate (R01600, EC 2.7.1.1, 2.7.1.2). Catalysed by hexokinase: HK1, 123234410, HK3, HK2; glucokinase: GCK.
- beta-D-Glucose <=> beta-D-Glucose 6-phosphate. beta-D-Glucose + ADP <=> beta-D-Glucose 6-phosphate + AMP (R09086, EC 2.7.1.147). Catalysed by ADP-dependent glucokinase: ADPGK (123232982).
- alpha-D-Glucose <=> alpha-D-Glucose 6-phosphate. ATP + alpha-D-Glucose <=> ADP + alpha-D-Glucose 6-phosphate (R01786, EC 2.7.1.1, 2.7.1.2). Catalysed by hexokinase: HK1, 123234410, HK3, HK2; glucokinase: GCK.
- (S)-3-Hydroxybutanoyl-CoA <=> Acetoacetyl-CoA. (S)-3-Hydroxybutanoyl-CoA + NAD+ <=> Acetoacetyl-CoA + NADH + H+ (R01975, EC 1.1.1.35). Catalysed by 3-hydroxyacyl-CoA dehydrogenase: HADH (123252249); enoyl-CoA hydratase / 3-hydroxyacyl-CoA dehydrogenase / 3,2-trans-enoyl-CoA isomerase: EHHADH (123244682).
- 2-Hexaprenyl-3-methyl-5-hydroxy-6-methoxy-1,4-benzoquinone <=> Ubiquinone-6. 2-Hexaprenyl-3-methyl-5-hydroxy-6-methoxy-1,4-benzoquinone + S-Adenosyl-L-methionine <=> Ubiquinone-6 + S-Adenosyl-L-homocysteine (R02175, EC 2.1.1.64). Catalysed by polyprenyldihydroxybenzoate methyltransferase / 3-demethylubiquinol 3-O-methyltransferase: COQ3.
- Bilirubin <=> Bilirubin beta-diglucuronide. 2 UDP-glucuronate + Bilirubin <=> 2 UDP + Bilirubin beta-diglucuronide (R02389, EC 2.4.1.17). Catalysed by glucuronosyltransferase: 123244788, 123246924, 123246925, 123251536.
- Bilirubin beta-diglucuronide <=> D-Urobilinogen. Bilirubin beta-diglucuronide + 2 H2O + 3 Reduced acceptor <=> D-Urobilinogen + 2 D-Glucuronate + 3 Acceptor (R04979, EC 3.2.1.31). Catalysed by beta-glucuronidase: GUSB (123247475).
- Bilirubin <=> Biliverdin. Bilirubin + NAD+ <=> Biliverdin + NADH + H+ (R02391, EC 1.3.1.24). Catalysed by biliverdin reductase: BLVRA (123247440); biliverdin reductase / flavin reductase: BLVRB (123255652).
- Bilirubin <=> Biliverdin. Bilirubin + NADP+ <=> Biliverdin + NADPH + H+ (R02393, EC 1.3.1.24). Catalysed by biliverdin reductase: BLVRA; biliverdin reductase / flavin reductase: BLVRB.
- Prunasin <=> Mandelonitrile. Prunasin + H2O <=> Mandelonitrile + D-Glucose (R02558, EC 3.2.1.21). Catalysed by beta-glucosidase: 123251426.
- Long-chain acyl-CoA <=> Long-chain fatty acid. Long-chain acyl-CoA + H2O <=> Long-chain fatty acid + CoA (R09450, EC 3.1.2.2). Catalysed by acyl-coenzyme A thioesterase 1/2/4: 123234010, 123235839; acyl-coenzyme A thioesterase 7: ACOT7 (123240949), 123254827; acyl-coenzyme A thioesterase THEM5: 123247316.
- Long-chain acyl-CoA <=> Long-chain alcohol. Long-chain acyl-CoA + 2 NADPH + 2 H+ <=> Long-chain alcohol + 2 NADP+ + CoA (R10104, EC 1.2.1.84). Catalysed by alcohol-forming fatty acyl-CoA reductase: FAR2 (123249273), FAR1 (123251412).
- Prunasin <=> Amygdalin. Prunasin + D-Glucose <=> Amygdalin + H2O (R02985, EC 3.2.1.21). Catalysed by beta-glucosidase: 123251426.
- (S)-3-Hydroxybutanoyl-CoA <=> Crotonoyl-CoA. (S)-3-Hydroxybutanoyl-CoA <=> Crotonoyl-CoA + H2O (R03026, EC 4.2.1.17). Catalysed by enoyl-CoA hydratase: 123231371, ECHS1 (123236474); enoyl-CoA hydratase / 3-hydroxyacyl-CoA dehydrogenase / 3,2-trans-enoyl-CoA isomerase: EHHADH; enoyl-CoA hydratase / long-chain 3-hydroxyacyl-CoA dehydrogenase: HADHA (123237091).
- (S)-2-Methylbutanoyl-CoA <=> 2-Methylbut-2-enoyl-CoA. (S)-2-Methylbutanoyl-CoA + Acceptor <=> 2-Methylbut-2-enoyl-CoA + Reduced acceptor (R03172, EC 1.3.8.1, 1.3.8.5, 1.3.8.7). Catalysed by butyryl-CoA dehydrogenase: ACADS; acyl-CoA dehydrogenase: ACADM; short-chain 2-methylacyl-CoA dehydrogenase: ACADSB.
- Links (S)-2-Methylbutanoyl-CoA and CoA. (S)-2-Methylbutanoyl-CoA + Enzyme N6-(dihydrolipoyl)lysine <=> CoA + [Dihydrolipoyllysine-residue (2-methylpropanoyl)transferase] S-(2-methylbutanoyl)dihydrolipoyllysine (R03174, EC 2.3.1.168). Catalysed by 2-oxoisovalerate dehydrogenase E2 component (dihydrolipoyl transacylase): DBT (123243957).
- Lathosterol <=> 5alpha-Cholest-8-en-3beta-ol (R03353, EC 5.3.3.5). Catalysed by cholestenol Delta-isomerase: EBP.
- Calcidiol <=> Vitamin D3. Calcidiol + [Oxidized NADPH---hemoprotein reductase] + H2O <=> Vitamin D3 + [Reduced NADPH---hemoprotein reductase] + Oxygen (R03611, EC 1.14.14.24). Catalysed by vitamin D 25-hydroxylase: 123251568.
- 5-Phosphoribosylamine <=> 5'-Phosphoribosylglycinamide. ATP + 5-Phosphoribosylamine + Glycine <=> ADP + Orthophosphate + 5'-Phosphoribosylglycinamide (R04144, EC 6.3.4.13). Catalysed by phosphoribosylamine--glycine ligase / phosphoribosylglycinamide formyltransferase / phosphoribosylformylglycinamidine cyclo-ligase: GART (123242454).
- 5'-Phosphoribosylglycinamide <=> 5'-Phosphoribosyl-N-formylglycinamide. 10-Formyltetrahydrofolate + 5'-Phosphoribosylglycinamide <=> Tetrahydrofolate + 5'-Phosphoribosyl-N-formylglycinamide (R04325, EC 2.1.2.2). Catalysed by phosphoribosylamine--glycine ligase / phosphoribosylglycinamide formyltransferase / phosphoribosylformylglycinamidine cyclo-ligase: GART.
- 5'-Phosphoribosyl-N-formylglycinamide <=> 2-(Formamido)-N1-(5'-phosphoribosyl)acetamidine. ATP + 5'-Phosphoribosyl-N-formylglycinamide + L-Glutamine + H2O <=> ADP + Orthophosphate + 2-(Formamido)-N1-(5'-phosphoribosyl)acetamidine + L-Glutamate (R04463, EC 6.3.5.3). Catalysed by phosphoribosylformylglycinamidine synthase: PFAS (123244126).
- 2-(Formamido)-N1-(5'-phosphoribosyl)acetamidine <=> Aminoimidazole ribotide. ATP + 2-(Formamido)-N1-(5'-phosphoribosyl)acetamidine <=> ADP + Orthophosphate + Aminoimidazole ribotide (R04208, EC 6.3.3.1). Catalysed by phosphoribosylamine--glycine ligase / phosphoribosylglycinamide formyltransferase / phosphoribosylformylglycinamidine cyclo-ligase: GART.
- 1-(5-Phospho-D-ribosyl)-5-amino-4-imidazolecarboxylate <=> Aminoimidazole ribotide. 1-(5-Phospho-D-ribosyl)-5-amino-4-imidazolecarboxylate <=> Aminoimidazole ribotide + CO2 (R04209, EC 4.1.1.21). Catalysed by phosphoribosylaminoimidazole carboxylase / phosphoribosylaminoimidazole-succinocarboxamide synthase: 123231909, 123250015, PAICS (123250979).
- 1-(5-Phospho-D-ribosyl)-5-amino-4-imidazolecarboxylate <=> 1-(5'-Phosphoribosyl)-5-amino-4-(N-succinocarboxamide)-imidazole. ATP + 1-(5-Phospho-D-ribosyl)-5-amino-4-imidazolecarboxylate + L-Aspartate <=> ADP + Orthophosphate + 1-(5'-Phosphoribosyl)-5-amino-4-(N-succinocarboxamide)-imidazole (R04591, EC 6.3.2.6). Catalysed by phosphoribosylaminoimidazole carboxylase / phosphoribosylaminoimidazole-succinocarboxamide synthase: 123231909, 123250015, PAICS.
- 1-(5'-Phosphoribosyl)-5-amino-4-(N-succinocarboxamide)-imidazole <=> 1-(5'-Phosphoribosyl)-5-amino-4-imidazolecarboxamide. 1-(5'-Phosphoribosyl)-5-amino-4-(N-succinocarboxamide)-imidazole <=> Fumarate + 1-(5'-Phosphoribosyl)-5-amino-4-imidazolecarboxamide (R04559, EC 4.3.2.2). Catalysed by adenylosuccinate lyase: ADSL (123248950).
- 1-(5'-Phosphoribosyl)-5-amino-4-imidazolecarboxamide <=> 1-(5'-Phosphoribosyl)-5-formamido-4-imidazolecarboxamide. 10-Formyltetrahydrofolate + 1-(5'-Phosphoribosyl)-5-amino-4-imidazolecarboxamide <=> Tetrahydrofolate + 1-(5'-Phosphoribosyl)-5-formamido-4-imidazolecarboxamide (R04560, EC 2.1.2.3). Catalysed by phosphoribosylaminoimidazolecarboxamide formyltransferase / IMP cyclohydrolase: ATIC, 123245945, 123249036.
- (2S,3S)-3-Hydroxy-2-methylbutanoyl-CoA <=> 2-Methylacetoacetyl-CoA. (2S,3S)-3-Hydroxy-2-methylbutanoyl-CoA + NAD+ <=> 2-Methylacetoacetyl-CoA + NADH + H+ (R04203, EC 1.1.1.178, 1.1.1.35). Catalysed by 3-hydroxyacyl-CoA dehydrogenase: HADH; enoyl-CoA hydratase / 3-hydroxyacyl-CoA dehydrogenase / 3,2-trans-enoyl-CoA isomerase: EHHADH; 3-hydroxyacyl-CoA dehydrogenase / 3-hydroxy-2-methylbutyryl-CoA dehydrogenase: HSD17B10 (123253957).
- (2S,3S)-3-Hydroxy-2-methylbutanoyl-CoA <=> 2-Methylbut-2-enoyl-CoA. (2S,3S)-3-Hydroxy-2-methylbutanoyl-CoA <=> 2-Methylbut-2-enoyl-CoA + H2O (R04204, EC 4.2.1.17). Catalysed by enoyl-CoA hydratase: 123231371, ECHS1; enoyl-CoA hydratase / 3-hydroxyacyl-CoA dehydrogenase / 3,2-trans-enoyl-CoA isomerase: EHHADH; enoyl-CoA hydratase / long-chain 3-hydroxyacyl-CoA dehydrogenase: HADHA.
- Lathosterol <=> 7-Dehydrocholesterol. Lathosterol + 2 Ferrocytochrome b5 + Oxygen + 2 H+ <=> 7-Dehydrocholesterol + 2 Ferricytochrome b5 + 2 H2O (R07215, EC 1.14.19.20). Catalysed by Delta7-sterol 5-desaturase: SC5D.
- 1,7-Dimethylxanthine <=> Caffeine. Caffeine + NADPH + Oxygen + H+ <=> 1,7-Dimethylxanthine + NADP+ + Formaldehyde + H2O (R07939, EC 1.14.14.1). Catalysed by cytochrome P450 family 1 subfamily A2: 123232968.
- 1,7-Dimethylxanthine <=> 5-Acetylamino-6-formylamino-3-methyluracil (R07940, EC 2.3.1.5). Catalysed by arylamine N-acetyltransferase: 123237038, 123253986, 123256592.
- 1,7-Dimethylxanthine <=> 1,7-Dimethyluric acid. 1,7-Dimethylxanthine + Oxygen + H2O <=> 1,7-Dimethyluric acid + Hydrogen peroxide (R07977, EC 1.17.3.2). Catalysed by xanthine dehydrogenase/oxidase: XDH (123233504).
- alpha-D-Glucose <=> alpha-D-Glucose 6-phosphate. alpha-D-Glucose + ADP <=> alpha-D-Glucose 6-phosphate + AMP (R09085, EC 2.7.1.147). Catalysed by ADP-dependent glucokinase: ADPGK.
- Very-long-chain (3R)-3-hydroxyacyl-CoA <=> Very-long-chain 3-oxoacyl-CoA. Very-long-chain (3R)-3-hydroxyacyl-CoA + NADP+ <=> Very-long-chain 3-oxoacyl-CoA + NADPH + H+ (R10826, EC 1.1.1.330). Catalysed by 17beta-estradiol 17-dehydrogenase / very-long-chain 3-oxoacyl-CoA reductase: HSD17B12 (123251995), 123255993.
- Very-long-chain (3R)-3-hydroxyacyl-CoA <=> Very-long-chain trans-2,3-dehydroacyl-CoA. Very-long-chain (3R)-3-hydroxyacyl-CoA <=> Very-long-chain trans-2,3-dehydroacyl-CoA + H2O (R10827, EC 4.2.1.134). Catalysed by very-long-chain (3R)-3-hydroxyacyl-CoA dehydratase: HACD4 (123231256), HACD3 (123236139), 123240226, HACD2 (123242353), HACD1 (123249209).
- Very-long-chain trans-2,3-dehydroacyl-CoA <=> Very-long-chain acyl-CoA. Very-long-chain acyl-CoA + NADP+ <=> Very-long-chain trans-2,3-dehydroacyl-CoA + NADPH + H+ (R10828, EC 1.3.1.93). Catalysed by very-long-chain enoyl-CoA reductase: TECR (123242624).
- UDP-glucose <=> D-Glucose 1-phosphate. UDP-glucose + H2O <=> UMP + D-Glucose 1-phosphate (R00287, EC 3.6.1.9). Catalysed by ectonucleotide pyrophosphatase/phosphodiesterase family member 1/3: ENPP3 (123245575), ENPP1 (123247912).
- UDP-glucose <=> D-Glucose 1-phosphate. UTP + D-Glucose 1-phosphate <=> Diphosphate + UDP-glucose (R00289, EC 2.7.7.9). Catalysed by UTP--glucose-1-phosphate uridylyltransferase: UGP2 (123236883).
- UDP-glucose <=> Amylose. UDP-glucose + Amylose <=> UDP + Amylose (R00292, EC 2.4.1.11). Catalysed by glycogen synthase: GYS1 (123239826), GYS2 (123248836); glycogenin: GYG2 (123241723), GYG1 (123242777).
- D-Fructose <=> D-Fructose 6-phosphate. ATP + D-Fructose <=> ADP + D-Fructose 6-phosphate (R00760, EC 2.7.1.1). Catalysed by hexokinase: HK1, 123234410, HK3, HK2.
- Sucrose <=> D-Fructose. Sucrose + H2O <=> D-Fructose + D-Glucose (R00801, EC 3.2.1.10, 3.2.1.20, 3.2.1.48). Catalysed by sucrase-isomaltase: SI (123240281); maltase-glucoamylase: 123249910; lysosomal alpha-glucosidase: GAA (123244800), 123249753; neutral alpha-glucosidase C: GANC (123234073).
- (S)-3-Methyl-2-oxopentanoic acid + Enzyme N6-(lipoyl)lysine <=> [Dihydrolipoyllysine-residue (2-methylpropanoyl)transferase] S-(2-methylbutanoyl)dihydrolipoyllysine + CO2 (R04225, EC 1.2.4.4). Catalysed by 2-oxoisovalerate dehydrogenase E1 component subunit alpha: BCKDHA (123240874); 2-oxoisovalerate dehydrogenase E1 component subunit beta: BCKDHB (123247364).
- Episterol + 2 Ferrocytochrome b5 + Oxygen + 2 H+ <=> 5,7,24(28)-Ergostatrienol + 2 Ferricytochrome b5 + 2 H2O (R07505). Catalysed by Delta7-sterol 5-desaturase: SC5D.
- Enzyme N6-(dihydrolipoyl)lysine + NAD+ <=> Enzyme N6-(lipoyl)lysine + NADH + H+ (R07618, EC 1.8.1.4). Catalysed by dihydrolipoyl dehydrogenase: DLD.

## Other genes on the map
- PDHX (123253118): dihydrolipoamide dehydrogenase-binding protein of pyruvate dehydrogenase complex [K13997]
- BPNT2 (123231701): Golgi-resident adenosine 3',5'-bisphosphate 3'-phosphatase [K15759; EC 3.1.3.7]
- 123235115: inositol monophosphatase 3-like [K15759; EC 3.1.3.7]

## Modules complete in this genome
- C10-C20 isoprenoid biosynthesis, non-plant eukaryotes (M00367)
- C5 isoprenoid biosynthesis, mevalonate pathway (M00095)
- Heme biosynthesis, animals and fungi, glycine => heme (M00868)
